Methylglyoxal Metabolism in an organism or community that the file does not name
Subsystem of SRR9220317.asm1 (Gibbons-Lab/2021_microbiome_course_data), a genome-scale metabolic model of an organism or community that the file does not name. It holds 5 reactions and 6 genes.
The model file names no subsystems; reactions are grouped by the subsystem or pathway that their identifiers have in BiGG, VMH, KEGG or MetaCyc, so a group may be only a fragment of its pathway.

1. Aminoacetone:oxygen oxidoreductase(deaminating)(flavin-containing) (AACTOOR), EC 1.4.3.21, 1.4.3.4, 1.4.3.6
   Aminoacetone + H2O + O2 → Hydrogen peroxide + Methylglyoxal + Ammonium  (cytosol)

2. Aldose reductase (methylglyoxal) (ALR2), EC 1.1.1.-
   H+ + Methylglyoxal + NADPH → Acetol cytosol + NADP+  (cytosol)
   Genes: k141_14_5 or k141_17_65 or k141_23_285 or k141_7_248

3. D-Lactaldehyde:NAD+ 1-oxidoreductase (LALDO2x), EC 1.1.1.78, 1.1.1.79
   H+ + Methylglyoxal + NADH → D-Lactaldehyde + NAD+  (cytosol)
   Genes: k141_14_5

4. Lacaldehyde reductase (R-propane-1,2-diol forming) (LCARR), EC 1.1.1.77
   H+ + D-Lactaldehyde + NADH ⇌ (R)-Propane-1,2-diol + NAD+  (cytosol)
   Genes: k141_14_5 or k141_4_69

5. Methylglyoxal synthase (MGSA), EC 4.2.3.3
   Dihydroxyacetone phosphate → Methylglyoxal + Phosphate  (cytosol)
   Genes: k141_23_429 (can also be spontaneous)

Genes: k141_14_5, k141_17_65, k141_23_285, k141_7_248, k141_4_69, k141_23_429